beta-Alanine metabolism in Hydrogenobaculum sp. 3684
Subsystem of Path2Models BMID000000141827, a genome-scale metabolic model of Hydrogenobaculum sp. 3684. It holds 3 reactions and 3 genes.
The model assigns no subsystems; reactions are grouped by the KEGG pathway of their KEGG reaction, so a group may be only a fragment of its pathway. Arrows are two-way because the pipeline did not curate directions.

reaction | equation | compartment | EC | gene rule | PMID
(R)-Pantoate:beta-alanine ligase (AMP-forming) | ATP(3-) + (R)-pantoate + beta-alanine <-> 5'-O-phosphonatoadenosine + diphosphate + (R)-pantothenic acid + 2 protium(1+) | intracellular | 6.3.2.1 | hyd:Hyd3684_0821 | 9847135
L-aspartate 1-carboxy-lyase (beta-alanine-forming) | L-aspartate + protium(1+) <-> beta-alanine + dioxidocarbon | intracellular | 4.1.1.15 | hyd:Hyd3684_0767 | 9847135
S-adenosylmethioninamine:spermidine 3-aminopropyltransferase | 5'-deoxy-5'-(methylsulfanyl)adenosine + N,N'-bis(3-ammoniopropyl)butane-1,4-diaminium + protium(1+) <-> (3-azaniumylpropyl)(5'-deoxyadenosin-5'-yl)(methyl)sulfonium + (4-azaniumylbutyl)(3-azaniumylpropyl)azanium | intracellular | 2.5.1.22 | hyd:Hyd3684_0877 | 9847135